A KEGG organism pathway
Organism: Defluviitoga tunisiensis (Prokaryotes > Bacteria > Thermotogota > Defluviitoga) (part 4 of 5)
The steps and any description are KEGG's general ones. This genome's genes are matched to them by orthology.

Further reactions:
* L-erythro-4-Hydroxyglutamate <=> L-1-Pyrroline-3-hydroxy-5-carboxylate. L-1-Pyrroline-3-hydroxy-5-carboxylate + NAD+ + 2 H2O <=> L-erythro-4-Hydroxyglutamate + NADH + H+ (R04444, EC 1.2.1.88). Catalysed by 1-pyrroline-5-carboxylate dehydrogenase: DTL3_0456.
* L-erythro-4-Hydroxyglutamate <=> L-1-Pyrroline-3-hydroxy-5-carboxylate. L-1-Pyrroline-3-hydroxy-5-carboxylate + NADP+ + 2 H2O <=> L-erythro-4-Hydroxyglutamate + NADPH + H+ (R04445, EC 1.2.1.88). Catalysed by 1-pyrroline-5-carboxylate dehydrogenase: DTL3_0456.
* L-erythro-4-Hydroxyglutamate <=> L-4-Hydroxyglutamate semialdehyde. L-erythro-4-Hydroxyglutamate + NADH + H+ <=> L-4-Hydroxyglutamate semialdehyde + NAD+ + H2O (R05051, EC 1.2.1.88). Catalysed by 1-pyrroline-5-carboxylate dehydrogenase: DTL3_0456.
* L-Serine + Glyoxylate <=> Glycine + Hydroxypyruvate. L-Serine + Pyruvate <=> Hydroxypyruvate + L-Alanine (R00585, EC 2.6.1.51). Catalysed by serine---pyruvate transaminase: DTL3_0467.
* Pyridoxine <=> Pyridoxine phosphate. ATP + Pyridoxine <=> ADP + Pyridoxine phosphate (R01909, EC 2.7.1.35). Catalysed by pyridoxine kinase: DTL3_0712.
* Glycine <=> L-2-Amino-3-oxobutanoic acid. Acetyl-CoA + Glycine <=> CoA + L-2-Amino-3-oxobutanoic acid (R00371, EC 2.3.1.29). Catalysed by glycine C-acetyltransferase: DTL3_1524.
* Glycine <=> L-Threonine. L-Threonine <=> Glycine + Acetaldehyde (R00751, EC 4.1.2.48). Catalysed by threonine aldolase: DTL3_0228.
* L-Threonine <=> L-2-Amino-3-oxobutanoic acid. L-Threonine + NAD+ <=> L-2-Amino-3-oxobutanoic acid + NADH + H+ (R01465, EC 1.1.1.103). Catalysed by threonine 3-dehydrogenase: tdh (DTL3_1525).
* Ammonia <=> Carbamoyl phosphate. ATP + Ammonia + HCO3- <=> ADP + Carbamoyl phosphate + H2O (R00150, EC 2.7.2.2). Catalysed by carbamate kinase: cpkA (DTL3_0954).
* L-Aspartate <=> D-Aspartate (R00491, EC 5.1.1.13). Catalysed by aspartate racemase: DTL3_0884.
* Acetyl phosphate <=> Acetate. Acetyl phosphate + H2O <=> Acetate + Orthophosphate (R00317, EC 3.6.1.7). Catalysed by acylphosphatase: DTL3_1295.
* Pyruvate <=> (S)-Lactate. (S)-Lactate + NAD+ <=> Pyruvate + NADH + H+ (R00703, EC 1.1.1.27). Catalysed by L-lactate dehydrogenase: ldh1 (DTL3_0053).
* Pyruvate <=> L-Cysteine. L-Cysteine + H2O <=> Hydrogen sulfide + Pyruvate + Ammonia (R00782, EC 4.4.1.13). Catalysed by cysteine-S-conjugate beta-lyase: DTL3_1431.
* L-Cystine <=> Thiocysteine. L-Cystine + H2O <=> Pyruvate + Ammonia + Thiocysteine (R02408, EC 4.4.1.13). Catalysed by cysteine-S-conjugate beta-lyase: DTL3_1431.
* L-Cysteate <=> 3-Sulfopyruvate. L-Cysteate + 2-Oxoglutarate <=> 3-Sulfopyruvate + L-Glutamate (R02433, EC 2.6.1.1). Catalysed by aspartate aminotransferase: DTL3_0407, aspC.
* D-Alanine <=> D-Alanyl-D-alanine. ATP + 2 D-Alanine <=> ADP + Orthophosphate + D-Alanyl-D-alanine (R01150, EC 6.3.2.4). Catalysed by D-alanine-D-alanine ligase: ddl (DTL3_0246), DTL3_1267.
* 3-Sulfinylpyruvate <=> 3-Sulfino-L-alanine. 3-Sulfino-L-alanine + 2-Oxoglutarate <=> 3-Sulfinylpyruvate + L-Glutamate (R02619, EC 2.6.1.1). Catalysed by aspartate aminotransferase: DTL3_0407, aspC.
* L-Cysteine + [Enzyme]-cysteine <=> [Enzyme]-S-sulfanylcysteine. [Enzyme]-cysteine + L-Cysteine <=> [Enzyme]-S-sulfanylcysteine + L-Alanine (R07460, EC 2.8.1.7). Catalysed by cysteine desulfurase: DTL3_0089.
* Mercaptopyruvate <=> L-Cysteine. L-Cysteine + 2-Oxoglutarate <=> Mercaptopyruvate + Glutamate (R00896, EC 2.6.1.1). Catalysed by aspartate aminotransferase: DTL3_0407, aspC.
* Phosphoenolpyruvate <=> Pyruvate. Nucleoside triphosphate + Pyruvate <=> NDP + Phosphoenolpyruvate (R02320, EC 2.7.1.40). Catalysed by pyruvate kinase: pyk.
* Oxaloacetate <=> Pyruvate. Oxaloacetate + 2 Sodium cation <=> Pyruvate + CO2 + 2 Sodium cation (R12212, EC 7.2.4.2). Catalysed by oxaloacetate decarboxylase (Na+ extruding) subunit alpha: pycB (DTL3_1286); carboxybiotin decarboxylase: oadB (DTL3_1241).
* Glyoxylate <=> Glycolate. Glycolate + NAD+ <=> Glyoxylate + NADH + H+ (R00717, EC 1.1.1.26). Catalysed by glyoxylate reductase: gyaR.
* 2-Oxoglutarate <=> Succinyl-CoA. 2-Oxoglutarate + CoA + NAD+ <=> Succinyl-CoA + CO2 + NADH + H+ (R08549, EC 1.2.1.105). Catalysed by dihydrolipoyl dehydrogenase: DTL3_0584.
* D-Glutamate <=> D-Glutamine. D-Glutamine + H2O <=> D-Glutamate + Ammonia (R01579, EC 3.5.1.2). Catalysed by phosphoribosylformylglycinamidine synthase subunit PurQ / glutaminase: DTL3_1414.
* 5'-Methylthioadenosine <=> 5'-S-Methyl-5'-thioinosine. 5'-Methylthioadenosine + H2O <=> 5'-S-Methyl-5'-thioinosine + Ammonia (R09660, EC 3.5.4.31). Catalysed by 5-methylthioadenosine/S-adenosylhomocysteine deaminase: DTL3_0188.
* Mandelonitrile <=> Prunasin. Prunasin + H2O <=> Mandelonitrile + D-Glucose (R02558, EC 3.2.1.21). Catalysed by beta-glucosidase: bglB1 (DTL3_1036), bglB3 (DTL3_1195), DTL3_1342; beta-glucosidase: bglA (DTL3_1194).
* Prunasin <=> Amygdalin. Prunasin + D-Glucose <=> Amygdalin + H2O (R02985, EC 3.2.1.21). Catalysed by beta-glucosidase: bglB1, bglB3, DTL3_1342; beta-glucosidase: bglA.
* Quercetin <=> Isoquercitrin. Isoquercitrin + H2O <=> Quercetin + beta-D-Glucose (R13065, EC 3.2.1.21). Catalysed by beta-glucosidase: bglB1, bglB3, DTL3_1342; beta-glucosidase: bglA.
* Glycerone phosphate <=> Methylglyoxal. Glycerone phosphate <=> Methylglyoxal + Orthophosphate (R01016, EC 4.2.3.3). Catalysed by methylglyoxal synthase: DTL3_0862.
* D-Fructose 6-phosphate <=> D-Fructose 1,6-bisphosphate. Diphosphate + D-Fructose 6-phosphate <=> Orthophosphate + D-Fructose 1,6-bisphosphate (R00764, EC 2.7.1.90). Catalysed by ATP-dependent phosphofructokinase / diphosphate-dependent phosphofructokinase: DTL3_1428, DTL3_1758.
* D-Ribulose 5-phosphate <=> D-Ribulose. ATP + D-Ribulose <=> ADP + D-Ribulose 5-phosphate (R01526, EC 2.7.1.16). Catalysed by ribulokinase: DTL3_0425, DTL3_1049.
* GTP <=> GMP. GTP + H2O <=> GMP + Diphosphate (R00426, EC 3.6.1.9). Catalysed by nucleoside triphosphate diphosphatase: mazG.
* GTP <=> Guanosine 3'-diphosphate 5'-triphosphate. ATP + GTP <=> AMP + Guanosine 3'-diphosphate 5'-triphosphate (R00429, EC 2.7.6.5). Catalysed by GTP diphosphokinase / guanosine-3',5'-bis(diphosphate) 3'-diphosphatase: DTL3_1390.
* Guanosine 3',5'-bis(diphosphate) <=> GDP. Guanosine 3',5'-bis(diphosphate) + H2O <=> GDP + Diphosphate (R00336, EC 3.1.7.2). Catalysed by GTP diphosphokinase / guanosine-3',5'-bis(diphosphate) 3'-diphosphatase: DTL3_1390.
* GDP <=> GTP. GTP + Pyruvate <=> GDP + Phosphoenolpyruvate (R00430, EC 2.7.1.40). Catalysed by pyruvate kinase: pyk.
* Guanine <=> GMP. GMP + Diphosphate <=> Guanine + 5-Phospho-alpha-D-ribose 1-diphosphate (R01229, EC 2.4.2.8). Catalysed by hypoxanthine phosphoribosyltransferase: DTL3_1635.
* Xanthine <=> Xanthosine 5'-phosphate. Xanthosine 5'-phosphate + Diphosphate <=> Xanthine + 5-Phospho-alpha-D-ribose 1-diphosphate (R02142, EC 2.4.2.8). Catalysed by hypoxanthine phosphoribosyltransferase: DTL3_1635.
* Xanthosine 5'-phosphate <=> Xanthosine. Xanthosine 5'-phosphate + H2O <=> Xanthosine + Orthophosphate (R02719, EC 3.1.3.5). Catalysed by 5'/3'-nucleotidase: surE; 5'-nucleotidase / UDP-sugar diphosphatase: ushA1, ushA3.
* Xanthosine <=> Xanthine. Xanthosine + Orthophosphate <=> Xanthine + alpha-D-Ribose 1-phosphate (R02297, EC 2.4.2.1). Catalysed by purine-nucleoside phosphorylase: punA1, punA3.
* dGTP <=> dGMP. dGTP + H2O <=> dGMP + Diphosphate (R01855, EC 3.6.1.-). Catalysed by XTP/dITP diphosphohydrolase: DTL3_1368.
* Deoxyguanosine <=> dGMP. dGMP + H2O <=> Deoxyguanosine + Orthophosphate (R01968, EC 3.1.3.5). Catalysed by 5'/3'-nucleotidase: surE; 5'-nucleotidase / UDP-sugar diphosphatase: ushA1, ushA3.
* Deoxyguanosine <=> Guanine. Deoxyguanosine + Orthophosphate <=> Guanine + 2-Deoxy-D-ribose 1-phosphate (R01969, EC 2.4.2.1). Catalysed by purine-nucleoside phosphorylase: punA1, punA3.
* GTP <=> dGTP. GTP + Formate <=> dGTP + CO2 + H2O (R11633, EC 1.1.98.6). Catalysed by ribonucleoside-triphosphate reductase (formate): DTL3_0042.
* Dihydrofolate <=> Folate. Dihydrofolate + NAD+ <=> Folate + NADH + H+ (R02235, EC 1.5.1.3). Catalysed by dihydrofolate reductase: DTL3_0897.
* Folate <=> Tetrahydrofolate. Tetrahydrofolate + 2 NAD+ <=> Folate + 2 NADH + 2 H+ (R00937, EC 1.5.1.3). Catalysed by dihydrofolate reductase: DTL3_0897.
* Tetrahydrofolate <=> Folinic acid. Folinic acid + L-Glutamate <=> Tetrahydrofolate + N-Formyl-L-glutamate (R03189, EC 2.1.2.5). Catalysed by glutamate formiminotransferase / 5-formyltetrahydrofolate cyclo-ligase: ftcd, DTL3_1638.
* Folinic acid <=> 5,10-Methenyltetrahydrofolate. ATP + Folinic acid + H+ <=> ADP + Orthophosphate + 5,10-Methenyltetrahydrofolate (R02301, EC 6.3.3.2). Catalysed by glutamate formiminotransferase / 5-formyltetrahydrofolate cyclo-ligase: ftcd, DTL3_1638; 5-formyltetrahydrofolate cyclo-ligase: DTL3_1312.
* Tetrahydrofolate <=> 10-Formyltetrahydrofolate. L-Methionyl-tRNA + 10-Formyltetrahydrofolate <=> Tetrahydrofolate + N-Formylmethionyl-tRNA (R03940, EC 2.1.2.9). Catalysed by methionyl-tRNA formyltransferase: fmt (DTL3_0938).
* Tetrahydrofolate <=> 5,10-Methenyltetrahydrofolate. 5'-Phosphoribosylglycinamide + 5,10-Methenyltetrahydrofolate + H2O <=> 5'-Phosphoribosyl-N-formylglycinamide + Tetrahydrofolate (R04326, EC 2.1.2.2). Catalysed by phosphoribosylglycinamide formyltransferase 1: DTL3_1418.
* Folate <=> Tetrahydrofolate. Tetrahydrofolate + 2 NADP+ <=> Folate + 2 NADPH + 2 H+ (R00940, EC 1.5.1.3). Catalysed by dihydrofolate reductase: DTL3_0897.
* Dihydrofolate <=> Folate. Dihydrofolate + NADP+ <=> Folate + NADPH + H+ (R02236, EC 1.5.1.3). Catalysed by dihydrofolate reductase: DTL3_0897.
* L-Methionine <=> Methanethiol. O-Acetyl-L-homoserine + Methanethiol <=> L-Methionine + Acetate (R00651, EC 2.5.1.49). Catalysed by O-acetylhomoserine (thiol)-lyase: DTL3_0209.
* Adenosine <=> Adenine. Adenosine + Orthophosphate <=> Adenine + alpha-D-Ribose 1-phosphate (R01561, EC 2.4.2.1). Catalysed by purine-nucleoside phosphorylase: punA1, punA3.
* AMP <=> Adenine. AMP + Diphosphate <=> Adenine + 5-Phospho-alpha-D-ribose 1-diphosphate (R00190, EC 2.4.2.7). Catalysed by adenine phosphoribosyltransferase: apt (DTL3_0518).
* ATP <=> AMP. ATP + H2O <=> AMP + Diphosphate (R00087, EC 3.6.1.9). Catalysed by nucleoside triphosphate diphosphatase: mazG.
* dATP <=> dADP. dATP + Pyruvate <=> dADP + Phosphoenolpyruvate (R01138, EC 2.7.1.40). Catalysed by pyruvate kinase: pyk.
* dADP <=> dAMP. ATP + dAMP <=> ADP + dADP (R01547, EC 2.7.4.3). Catalysed by adenylate kinase: adk.
* dAMP <=> Deoxyadenosine. dAMP + H2O <=> Deoxyadenosine + Orthophosphate (R02088, EC 3.1.3.5). Catalysed by 5'/3'-nucleotidase: surE; 5'-nucleotidase / UDP-sugar diphosphatase: ushA1, ushA3.
* Deoxyadenosine <=> Adenine. Deoxyadenosine + Orthophosphate <=> Adenine + 2-Deoxy-D-ribose 1-phosphate (R02557, EC 2.4.2.1). Catalysed by purine-nucleoside phosphorylase: punA1, punA3.
* ATP <=> dATP. ATP + Formate <=> dATP + CO2 + H2O (R11634, EC 1.1.98.6). Catalysed by ribonucleoside-triphosphate reductase (formate): DTL3_0042.
* L-Methionine <=> L-Methionine S-oxide. L-Methionine + Thioredoxin disulfide + H2O <=> L-Methionine S-oxide + Thioredoxin (R02025, EC 1.8.4.14). Catalysed by L-methionine (R)-S-oxide reductase: DTL3_0578.
* Cob(I)yrinate a,c diamide <=> Adenosyl cobyrinate a,c diamide. Cob(I)yrinate a,c diamide + ATP <=> Adenosyl cobyrinate a,c diamide + Triphosphate (R05220, EC 2.5.1.17). Catalysed by cob(I)alamin adenosyltransferase: DTL3_0843.
* 1-(5'-Phosphoribosyl)-5-amino-4-imidazolecarboxamide <=> 5-Amino-4-imidazolecarboxyamide. 1-(5'-Phosphoribosyl)-5-amino-4-imidazolecarboxamide + Diphosphate <=> 5-Amino-4-imidazolecarboxyamide + 5-Phospho-alpha-D-ribose 1-diphosphate (R04378, EC 2.4.2.7). Catalysed by adenine phosphoribosyltransferase: apt.
* Hypoxanthine <=> Deoxyinosine. Deoxyinosine + Orthophosphate <=> Hypoxanthine + 2-Deoxy-D-ribose 1-phosphate (R02748, EC 2.4.2.1). Catalysed by purine-nucleoside phosphorylase: punA1, punA3.
* IMP <=> Hypoxanthine. IMP + Diphosphate <=> Hypoxanthine + 5-Phospho-alpha-D-ribose 1-diphosphate (R01132, EC 2.4.2.8). Catalysed by hypoxanthine phosphoribosyltransferase: DTL3_1635.
* Dimethylallyl diphosphate <=> tRNA containing 6-isopentenyladenosine. Dimethylallyl diphosphate + tRNA adenine <=> Diphosphate + tRNA containing 6-isopentenyladenosine (R01122, EC 2.5.1.75). Catalysed by tRNA dimethylallyltransferase: miaA (DTL3_1624).
* 3-Methyl-2-oxobutanoic acid <=> L-Valine. L-Valine + H2O + NAD+ <=> 3-Methyl-2-oxobutanoic acid + Ammonia + NADH + H+ (R01434, EC 1.4.1.9). Catalysed by leucine dehydrogenase: ldh3 (DTL3_1566).
* 2-Oxobutanoate <=> Propanoyl-CoA. 2 Oxidized ferredoxin + 2-Oxobutanoate + CoA <=> 2 Reduced ferredoxin + Propanoyl-CoA + CO2 + 2 H+ (R01199, EC 1.2.7.1). Catalysed by pyruvate ferredoxin oxidoreductase alpha subunit: porA; pyruvate ferredoxin oxidoreductase beta subunit: porB; pyruvate ferredoxin oxidoreductase delta subunit: DTL3_0629; pyruvate ferredoxin oxidoreductase gamma subunit: porC.
* (S)-3-Methyl-2-oxopentanoic acid <=> L-Isoleucine. L-Isoleucine + NAD+ + H2O <=> (S)-3-Methyl-2-oxopentanoic acid + Ammonia + NADH + H+ (R02196, EC 1.4.1.9). Catalysed by leucine dehydrogenase: ldh3.
* alpha-D-Glucose <=> D-Fructose (R00878, EC 5.3.1.5). Catalysed by xylose isomerase: xylA1 (DTL3_1317), xylA3 (DTL3_1321).
* D-Fructose <=> D-Fructose 6-phosphate. ATP + D-Fructose <=> ADP + D-Fructose 6-phosphate (R00760, EC 2.7.1.4). Catalysed by fructokinase: DTL3_0557, DTL3_0898.
* D-Fructose 1-phosphate <=> Glycerone phosphate. D-Fructose 1-phosphate <=> Glycerone phosphate + D-Glyceraldehyde (R02568, EC 4.1.2.13). Catalysed by fructose-bisphosphate aldolase, class II: fba; fructose-bisphosphate aldolase, class I: DTL3_0428.
* alpha-D-Glucose <=> beta-D-Glucose (R01602, EC 5.1.3.3). Catalysed by aldose 1-epimerase: GALM.
* beta-D-Glucose <=> beta-D-Glucose 6-phosphate. ATP + beta-D-Glucose <=> ADP + beta-D-Glucose 6-phosphate (R01600, EC 2.7.1.2). Catalysed by glucokinase: DTL3_1850.
* CTP <=> CMP. CTP + H2O <=> CMP + Diphosphate (R00515, EC 3.6.1.9, 3.6.1.-). Catalysed by nucleoside triphosphate diphosphatase: mazG; nucleoside triphosphate pyrophosphatase: DTL3_1698.
* CMP <=> Cytidine. CMP + H2O <=> Cytidine + Orthophosphate (R00511, EC 3.1.3.5). Catalysed by 5'/3'-nucleotidase: surE; 5'-nucleotidase / UDP-sugar diphosphatase: ushA1, ushA3.
* Cytidine <=> Uridine. Cytidine + H2O <=> Uridine + Ammonia (R01878, EC 3.5.4.5). Catalysed by cytidine deaminase: DTL3_0008.
* Uracil <=> Pseudouridine 5'-phosphate. Uracil + D-Ribose 5-phosphate <=> Pseudouridine 5'-phosphate + H2O (R01055, EC 4.2.1.70). Catalysed by pseudouridylate synthase: psuG (DTL3_0711).
* Cytidine <=> Cytosine. Cytidine + Orthophosphate <=> Cytosine + alpha-D-Ribose 1-phosphate (R02296, EC 2.4.2.2). Catalysed by pyrimidine-nucleoside phosphorylase: pdp.
* CMP <=> Cytidine. ATP + Cytidine <=> ADP + CMP (R00513, EC 2.7.1.48). Catalysed by uridine kinase: DTL3_1290.
* CMP <=> Cytidine. UTP + Cytidine <=> UDP + CMP (R00516). Catalysed by uridine kinase: DTL3_1290.
* CMP <=> Cytidine. GTP + Cytidine <=> GDP + CMP (R00517, EC 2.7.1.48). Catalysed by uridine kinase: DTL3_1290.
* CMP <=> Cytidine. dATP + Cytidine <=> dADP + CMP (R01548). Catalysed by uridine kinase: DTL3_1290.
* CMP <=> Cytidine. dGTP + Cytidine <=> dGDP + CMP (R02091). Catalysed by uridine kinase: DTL3_1290.
* CMP <=> Cytidine. dCTP + Cytidine <=> dCDP + CMP (R02371). Catalysed by uridine kinase: DTL3_1290.
* CMP <=> Cytidine. dUTP + Cytidine <=> dUDP + CMP (R02372). Catalysed by uridine kinase: DTL3_1290.
* CDP <=> CMP. ATP + CMP <=> ADP + CDP (R00512, EC 2.7.4.25). Catalysed by CMP/dCMP kinase: cmk (DTL3_1832).
* dUDP <=> dUMP. ATP + dUMP <=> ADP + dUDP (R02098, EC 2.7.4.9). Catalysed by dTMP kinase: DTL3_0684.
* dUMP <=> dCMP. dCMP + H2O <=> dUMP + Ammonia (R01663, EC 3.5.4.12). Catalysed by dCMP deaminase: DTL3_0267.
* dUTP <=> UTP. UTP + Formate <=> dUTP + CO2 + H2O (R11635, EC 1.1.98.6). Catalysed by ribonucleoside-triphosphate reductase (formate): DTL3_0042.
* CTP <=> dCTP. CTP + Formate <=> dCTP + CO2 + H2O (R11636, EC 1.1.98.6). Catalysed by ribonucleoside-triphosphate reductase (formate): DTL3_0042.
* 5-Aminopentanoate <=> D-Proline (R02825, EC 1.4.1.12). Catalysed by 2,4-diaminopentanoate dehydrogenase: DTL3_0759.
* Glutaconyl-1-CoA <=> Crotonoyl-CoA. Glutaconyl-1-CoA <=> Crotonoyl-CoA + CO2 (R03028, EC 1.3.8.6, 7.2.4.5). Catalysed by carboxybiotin decarboxylase: oadB.
* (2R,5S)-2,5-Diaminohexanoate <=> 2-Amino-5-oxohexanoate. (2R,5S)-2,5-Diaminohexanoate + H2O + NAD+ <=> 2-Amino-5-oxohexanoate + Ammonia + NADH + H+ (R04687, EC 1.4.1.12). Catalysed by 2,4-diaminopentanoate dehydrogenase: DTL3_0759.
* (2R,5S)-2,5-Diaminohexanoate <=> 2-Amino-5-oxohexanoate. (2R,5S)-2,5-Diaminohexanoate + H2O + NADP+ <=> 2-Amino-5-oxohexanoate + Ammonia + NADPH + H+ (R04688, EC 1.4.1.12). Catalysed by 2,4-diaminopentanoate dehydrogenase: DTL3_0759.
* D-Serine <=> Pyruvate. D-Serine <=> Pyruvate + Ammonia (R00221, EC 4.3.1.18). Catalysed by D-serine dehydratase: dsdA (DTL3_0505).
* L-Serine <=> 5,10-Methylenetetrahydromethanopterin. L-Serine + 5,6,7,8-Tetrahydromethanopterin <=> 5,10-Methylenetetrahydromethanopterin + Glycine + H2O (R09099, EC 2.1.2.1). Catalysed by glycine hydroxymethyltransferase: glyA.
* Chitin <=> N-Acetyl-D-glucosamine. Chitin + H2O <=> N-Acetyl-D-glucosamine + Chitin (R01206, EC 3.2.1.14). Catalysed by chitinase: DTL3_1090.
* Chitin <=> Chitobiose. Chitin + H2O <=> Chitobiose + Chitin (R02334, EC 3.2.1.14). Catalysed by chitinase: DTL3_1090.
* Chitobiose <=> N-Acetyl-D-glucosamine. Chitobiose + H2O <=> 2 N-Acetyl-D-glucosamine (R00022, EC 3.2.1.52). Catalysed by beta-N-acetylhexosaminidase: DTL3_1094, DTL3_1516; hexosaminidase: DTL3_0217.
* Hydroxyproline <=> L-1-Pyrroline-3-hydroxy-5-carboxylate. Hydroxyproline + NAD+ <=> L-1-Pyrroline-3-hydroxy-5-carboxylate + NADH + H+ (R03291, EC 1.5.1.2). Catalysed by pyrroline-5-carboxylate reductase: proC.
* Hydroxyproline <=> L-1-Pyrroline-3-hydroxy-5-carboxylate. Hydroxyproline + NADP+ <=> L-1-Pyrroline-3-hydroxy-5-carboxylate + NADPH + H+ (R03293, EC 1.5.1.2). Catalysed by pyrroline-5-carboxylate reductase: proC.
* alpha-D-Ribose 1-phosphate <=> D-Ribose 5-phosphate (R01057, EC 5.4.2.2). Catalysed by phosphoglucomutase: DTL3_0887, pgcA.
* UMP <=> UTP. UTP + H2O <=> UMP + Diphosphate (R00662, EC 3.6.1.9, 3.6.1.-). Catalysed by nucleoside triphosphate diphosphatase: mazG; nucleoside triphosphate pyrophosphatase: DTL3_1698.
* UMP <=> Uridine. UMP + H2O <=> Uridine + Orthophosphate (R00963, EC 3.1.3.5). Catalysed by 5'/3'-nucleotidase: surE; 5'-nucleotidase / UDP-sugar diphosphatase: ushA1, ushA3.
* UMP <=> Uracil. UMP + Diphosphate <=> Uracil + 5-Phospho-alpha-D-ribose 1-diphosphate (R00966, EC 2.4.2.9). Catalysed by uracil phosphoribosyltransferase: upp (DTL3_1880).
* UMP <=> Uridine. UTP + Uridine <=> UDP + UMP (R00967). Catalysed by uridine kinase: DTL3_1290.
* UMP <=> Uridine. GTP + Uridine <=> GDP + UMP (R00968, EC 2.7.1.48). Catalysed by uridine kinase: DTL3_1290.
* UMP <=> Uridine. ITP + Uridine <=> IDP + UMP (R00970). Catalysed by uridine kinase: DTL3_1290.
* UMP <=> Uridine. dGTP + Uridine <=> dGDP + UMP (R01880). Catalysed by uridine kinase: DTL3_1290.
* UMP <=> Uridine. dTTP + Uridine <=> dTDP + UMP (R02097). Catalysed by uridine kinase: DTL3_1290.
* UMP <=> Uridine. dCTP + Uridine <=> dCDP + UMP (R02327). Catalysed by uridine kinase: DTL3_1290.
* UMP <=> Uridine. dUTP + Uridine <=> dUDP + UMP (R02332). Catalysed by uridine kinase: DTL3_1290.
* Thiamin diphosphate <=> Thiamin monophosphate. Thiamin diphosphate + H2O <=> Thiamin monophosphate + Orthophosphate (R00615, EC 3.6.1.-). Catalysed by ribosome biogenesis GTPase / thiamine phosphate phosphatase: rsgA.
* Thiamin diphosphate <=> Thiamin triphosphate. Thiamin diphosphate + ADP <=> Thiamin triphosphate + AMP (R11319, EC 2.7.4.3). Catalysed by adenylate kinase: adk.
* Inositol 1-phosphate <=> myo-Inositol. Inositol 1-phosphate + H2O <=> myo-Inositol + Orthophosphate (R01185, EC 3.1.3.25). Catalysed by myo-inositol-1(or 4)-monophosphatase: DTL3_0952.
* D-Tagaturonate <=> D-Fructuronate (R11624, EC 5.1.2.7). Catalysed by tagaturonate epimerase: DTL3_0812.
* Menaquinone <=> Menaquinol. Menaquinone + H+ + NADH <=> Menaquinol + NAD+ (R02964, EC 1.6.5.2). Catalysed by NAD(P)H dehydrogenase (quinone): wrbA (DTL3_0336).
* meso-2,6-Diaminoheptanedioate <=> UDP-N-acetylmuramoyl-L-alanyl-gamma-D-glutamyl-meso-2,6-diaminopimelate. ATP + UDP-N-acetylmuramoyl-L-alanyl-D-glutamate + meso-2,6-Diaminoheptanedioate <=> ADP + Orthophosphate + UDP-N-acetylmuramoyl-L-alanyl-gamma-D-glutamyl-meso-2,6-diaminopimelate (R02788, EC 6.3.2.13). Catalysed by UDP-N-acetylmuramoyl-L-alanyl-D-glutamate--2,6-diaminopimelate ligase: DTL3_0015.
* UDP-N-acetylmuramoyl-L-alanyl-gamma-D-glutamyl-meso-2,6-diaminopimelate <=> UDP-N-acetylmuramoyl-L-alanyl-D-glutamyl-6-carboxy-L-lysyl-D-alanyl-D-alanine. ATP + UDP-N-acetylmuramoyl-L-alanyl-gamma-D-glutamyl-meso-2,6-diaminopimelate + D-Alanyl-D-alanine <=> ADP + Orthophosphate + UDP-N-acetylmuramoyl-L-alanyl-D-glutamyl-6-carboxy-L-lysyl-D-alanyl-D-alanine (R04617, EC 6.3.2.10). Catalysed by UDP-N-acetylmuramoyl-tripeptide--D-alanyl-D-alanine ligase: DTL3_0016.
* UDP-N-acetylmuramoyl-L-alanyl-D-glutamyl-6-carboxy-L-lysyl-D-alanyl-D-alanine <=> Undecaprenyl-diphospho-N-acetylmuramoyl-L-alanyl-D-glutamyl-meso-2,6-diaminopimeloyl-D-alanyl-D-alanine. UDP-N-acetylmuramoyl-L-alanyl-D-glutamyl-6-carboxy-L-lysyl-D-alanyl-D-alanine + di-trans,poly-cis-Undecaprenyl phosphate <=> UMP + Undecaprenyl-diphospho-N-acetylmuramoyl-L-alanyl-D-glutamyl-meso-2,6-diaminopimeloyl-D-alanyl-D-alanine (R05630, EC 2.7.8.13). Catalysed by phospho-N-acetylmuramoyl-pentapeptide-transferase: mraY (DTL3_0017).
* Undecaprenyl-diphospho-N-acetylmuramoyl-L-alanyl-D-glutamyl-meso-2,6-diaminopimeloyl-D-alanyl-D-alanine <=> Undecaprenyl-diphospho-N-acetylmuramoyl-(N-acetylglucosamine)-L-alanyl-D-glutamyl-meso-2,6-diaminopimeloyl-D-alanyl-D-alanine. Undecaprenyl-diphospho-N-acetylmuramoyl-L-alanyl-D-glutamyl-meso-2,6-diaminopimeloyl-D-alanyl-D-alanine + UDP-N-acetyl-alpha-D-glucosamine <=> Undecaprenyl-diphospho-N-acetylmuramoyl-(N-acetylglucosamine)-L-alanyl-D-glutamyl-meso-2,6-diaminopimeloyl-D-alanyl-D-alanine + UDP (R05032, EC 2.4.1.227). Catalysed by UDP-N-acetylglucosamine--N-acetylmuramyl-(pentapeptide) pyrophosphoryl-undecaprenol N-acetylglucosamine transferase: DTL3_0020.
* UDP-glucose <=> D-Glucose 1-phosphate. UDP-glucose + H2O <=> UMP + D-Glucose 1-phosphate (R00287, EC 3.6.1.9). Catalysed by nucleoside triphosphate diphosphatase: mazG.
* Sucrose <=> D-Glucose + D-Fructose. Sucrose + H2O <=> D-Fructose + D-Glucose (R00801, EC 3.2.1.20). Catalysed by alpha-glucosidase: DTL3_0343, DTL3_0699.
* Cellobiose <=> D-Glucose. Cellobiose + H2O <=> 2 D-Glucose (R00306, EC 3.2.1.21). Catalysed by beta-glucosidase: bglB1, bglB3, DTL3_1342; beta-glucosidase: bglA.
* Cellobiose <=> D-Glucose 1-phosphate. Cellobiose + Orthophosphate <=> D-Glucose 1-phosphate + D-Glucose (R00952, EC 2.4.1.20). Catalysed by cellobiose phosphorylase: DTL3_0329, DTL3_1183.
* Cellulose <=> Cellodextrin. Cellulose + H2O <=> Cellulose + Cellodextrin (R11307, EC 3.2.1.4). Catalysed by endoglucanase: DTL3_1188.
* Cellodextrin <=> Cellobiose. Cellodextrin + (n-2) H2O <=> (n-2) D-Glucose + Cellobiose (R02887, EC 3.2.1.21). Catalysed by beta-glucosidase: bglB1, bglB3, DTL3_1342; beta-glucosidase: bglA.
* Cellodextrin <=> Cellobiose (R11308, EC 3.2.1.4). Catalysed by endoglucanase: DTL3_1188.
* beta-D-Glucoside <=> D-Glucose. beta-D-Glucoside + H2O <=> D-Glucose + ROH (R03527, EC 3.2.1.21). Catalysed by beta-glucosidase: bglB1, bglB3, DTL3_1342; beta-glucosidase: bglA.
* L-Xylulose <=> L-Xylulose 1-phosphate. ATP + L-Xylulose <=> ADP + L-Xylulose 1-phosphate (R01902, EC 2.7.1.5). Catalysed by rhamnulokinase: DTL3_1047.
* L-Arabinose <=> L-Ribulose (R01761, EC 5.3.1.4). Catalysed by L-arabinose isomerase: araA (DTL3_0424).
* Nicotinate D-ribonucleotide <=> Nicotinate. Nicotinate D-ribonucleotide + Diphosphate + ADP + Orthophosphate <=> Nicotinate + 5-Phospho-alpha-D-ribose 1-diphosphate + ATP + H2O + H+ (R01724, EC 6.3.4.21). Catalysed by nicotinate phosphoribosyltransferase: DTL3_1308.
* Nicotinate <=> Nicotinamide. Nicotinamide + H2O <=> Nicotinate + Ammonia (R01268, EC 3.5.1.19). Catalysed by nicotinamidase/pyrazinamidase: DTL3_1533.
* Nicotinate D-ribonucleotide <=> Deamino-NAD+. Deamino-NAD+ + H2O <=> AMP + Nicotinate D-ribonucleotide (R03004, EC 3.6.1.9). Catalysed by nucleoside triphosphate diphosphatase: mazG.
* Nicotinate D-ribonucleotide <=> Nicotinate D-ribonucleoside. Nicotinate D-ribonucleotide + H2O <=> Nicotinate D-ribonucleoside + Orthophosphate (R03346, EC 3.1.3.5). Catalysed by 5'/3'-nucleotidase: surE; 5'-nucleotidase / UDP-sugar diphosphatase: ushA1, ushA3.
* Nicotinate D-ribonucleoside <=> Nicotinate. Nicotinate D-ribonucleoside + Orthophosphate <=> Nicotinate + alpha-D-Ribose 1-phosphate + H+ (R02295, EC 2.4.2.1). Catalysed by purine-nucleoside phosphorylase: punA1, punA3.
* NAD+ <=> NADP+. ATP + NAD+ <=> ADP + NADP+ (R00104, EC 2.7.1.23). Catalysed by NAD+ kinase: ppnK (DTL3_1302).
* NAD+ <=> Nicotinamide. NAD+ + Histone N6-acetyl-L-lysine + H2O <=> Nicotinamide + Histone-L-lysine + O-Acetyl-ADP-ribose + H+ (R10633, EC 2.3.1.286). Catalysed by NAD-dependent protein deacetylase/lipoamidase: DTL3_1645.
* NAD+ <=> Nicotinamide. NAD+ + Protein N6-acetyl-L-lysine + H2O <=> Nicotinamide + Protein lysine + O-Acetyl-ADP-ribose + H+ (R10634, EC 2.3.1.286). Catalysed by NAD-dependent protein deacetylase/lipoamidase: DTL3_1645.
* NAD+ <=> NADP+. NADPH + NAD+ + H+ <=> NADP+ + NADH + H+ (R13176, EC 7.1.1.1). Catalysed by proton-translocating NAD(P)+ transhydrogenase subunit alpha: DTL3_1488, DTL3_1489; proton-translocating NAD(P)+ transhydrogenase subunit beta: DTL3_1487.
* dGDP <=> dGTP. dGTP + Pyruvate <=> dGDP + Phosphoenolpyruvate (R01858, EC 2.7.1.40). Catalysed by pyruvate kinase: pyk.
* dGDP <=> dGMP. ATP + dGMP <=> ADP + dGDP (R02090, EC 2.7.4.8). Catalysed by guanylate kinase: gmk.
* dCDP <=> dCMP. ATP + dCMP <=> ADP + dCDP (R01665, EC 2.7.4.25). Catalysed by CMP/dCMP kinase: cmk.
* 4-Methyl-2-oxopentanoate <=> L-Leucine. L-Leucine + H2O + NAD+ <=> 4-Methyl-2-oxopentanoate + Ammonia + NADH + H+ (R01088, EC 1.4.1.9). Catalysed by leucine dehydrogenase: ldh3.
* L-Alanine <=> D-Alanine (R00401, EC 5.1.1.1). Catalysed by alanine racemase: DTL3_0249.
* L-Citrulline <=> L-Arginine. L-Arginine + H2O <=> L-Citrulline + Ammonia (R00552, EC 3.5.3.6). Catalysed by arginine deiminase: arcA (DTL3_0291).
* Indole <=> L-Tryptophan. L-Tryptophan + H2O <=> Indole + Pyruvate + Ammonia (R00673, EC 4.1.99.1). Catalysed by tryptophanase: tnaA (DTL3_1682).
* Indole <=> L-Tryptophan. L-Serine + Indole <=> L-Tryptophan + H2O (R00674, EC 4.2.1.20). Catalysed by tryptophan synthase alpha chain: trpA; tryptophan synthase beta chain: trpB.
* Pyridoxamine phosphate <=> Pyridoxamine. ATP + Pyridoxamine <=> ADP + Pyridoxamine phosphate (R02493, EC 2.7.1.35). Catalysed by pyridoxine kinase: DTL3_0712.
* D-Gluconic acid <=> 6-Phospho-D-gluconate. ATP + D-Gluconic acid <=> ADP + 6-Phospho-D-gluconate (R01737, EC 2.7.1.12). Catalysed by gluconokinase: DTL3_1162.
* O-Phospho-L-serine <=> L-Cysteine. O-Phospho-L-serine + Hydrogen sulfide <=> L-Cysteine + Orthophosphate (R07274, EC 2.5.1.47). Catalysed by cysteine synthase: cysK.
* Thymine <=> Thymidine. Thymidine + Orthophosphate <=> Thymine + 2-Deoxy-D-ribose 1-phosphate (R01570, EC 2.4.2.2). Catalysed by pyrimidine-nucleoside phosphorylase: pdp.
* Thymidine <=> dTMP. ATP + Thymidine <=> ADP + dTMP (R01567, EC 2.7.1.21). Catalysed by thymidine kinase: tdk (DTL3_1552).
* dTTP <=> dTMP. dTTP + H2O <=> dTMP + Diphosphate (R11323, EC 3.6.1.9, 3.6.1.-). Catalysed by nucleoside triphosphate diphosphatase: mazG; nucleoside triphosphate pyrophosphatase: DTL3_1698.

Name of this pathway: Metabolic pathways - Defluviitoga tunisiensis
KEGG pathway dtn01100
